Pentose phosphate pathway in Lysinibacillus sphaericus OT4b 31
Subsystem of AGORA2 Lysinibacillus sphaericus OT4b 31, a genome-scale metabolic model of Lysinibacillus sphaericus OT4b 31, version 2.01. It holds 21 reactions and 28 genes.
Reactions are grouped by the subsystem they have in other AGORA2 strains.

reaction | equation | compartment | EC | gene rule | PMID
5-dehydro-D-gluconate reductase | 5-Dehydro-D-gluconate + H+ + NADPH ⇌ D-gluconate + NADP+ | cytoplasm | 1.1.1.69 | WP_010859508.1 | -
gluconate 2-dehydrogenase (acceptor) | FAD + D-gluconate → 2-Dehydro-D-gluconate + FADH2 | cytoplasm | 1.1.99.3 | H131_RS03080 or H131_RS03085 | -
D-gluconate:NAPD oxidoreductase | D-gluconate + NADP+ ⇌ 2-Dehydro-D-gluconate + H+ + NADPH | cytoplasm | 1.1.1.215 | WP_010857587.1 or WP_010857588.1 | -
Deoxyribokinase | ATP + 2-deoxy-D-ribose → 2-deoxy-D-ribose 5-phosphate(2-) + ADP + H+ | cytoplasm | 2.7.1.15 | WP_010859611.1 or H131_RS12960 | -
2-Deoxy-D-ribose-5-phosphate acetaldehyde-lyase | 2-deoxy-D-ribose 5-phosphate(2-) ⇌ Acetaldehyde + Glyceraldehyde 3-phosphate | cytoplasm | 4.1.2.4 | H131_RS22845 | -
Transaldolase | Glyceraldehyde 3-phosphate + Sedoheptulose 7-phosphate ⇌ D-Erythrose 4-phosphate + D-Fructose 6-phosphate | cytoplasm | 2.2.1.2 | 1285586.5.1015_41.peg | -
Sedoheptulose 1,7-bisphosphate D-glyceraldehyde-3-phosphate-lyase | Sedoheptulose 1,7-bisphosphate ⇌ Dihydroxyacetone phosphate + D-Erythrose 4-phosphate | cytoplasm | 4.1.2.13 | H131_RS04905 | -
Transketolase | D-Erythrose 4-phosphate + D-xylulose 5-phosphate(2-) ⇌ D-Fructose 6-phosphate + Glyceraldehyde 3-phosphate | cytoplasm | 2.2.1.1 | 1285586.5.1687_42.peg | -
D-xylulose-5-phosphate:thiamin diphosphate glycolaldehydetransferase | H+ + Thiamine diphosphate + D-xylulose 5-phosphate(2-) ⇌ alpha,beta-Dihydroxyethyl-ThDP + Glyceraldehyde 3-phosphate | cytoplasm | - | WP_010859741.1 | -
Transketolase | alpha-D-Ribose 5-phosphate + D-xylulose 5-phosphate(2-) ⇌ Glyceraldehyde 3-phosphate + Sedoheptulose 7-phosphate | cytoplasm | 2.2.1.1 | 1285586.5.1687_42.peg | -
ATPSedoheptulose 7-phosphate 1-phosphotransferase | ATP + Sedoheptulose 7-phosphate → ADP + H+ + Sedoheptulose 1,7-bisphosphate | cytoplasm | 2.7.1.11 | H131_RS16010 or WP_010860183.1 or H131_RS00070 or H131_RS00075 | -
2-Deoxy-D-Ribose 1-Phosphate 1, 5-Phosphomutase Ec:5.4.2.7 | 2-Deoxy-D-ribose 1-phosphate ⇌ 2-deoxy-D-ribose 5-phosphate(2-) | cytoplasm | 5.4.2.7 | H131_RS08255 or WP_010858643.1 or H131_RS12360 | -
beta-D-Glucose:NAD+ 1-oxoreductase | beta D-glucose + NAD+ ⇌ Gluconolactone + H+ + NADH | cytoplasm | 1.1.1.47 | 1285586.5.1262_16.peg | -
beta-D-Glucose:NADP+ 1-oxoreductase | beta D-glucose + NADP+ ⇌ Gluconolactone + H+ + NADPH | cytoplasm | 1.1.1.47 | 1285586.5.1262_16.peg | -
ATP:Sedoheptulose 1-Phosphotransferase | Sedoheptulose + ATP ⇌ Sedoheptulose 1-phosphate + ADP + H+ | cytoplasm | 2.7.1.3 | WP_010857046.1 | -
Phosphopentomutase | alpha-D-Ribose 1-phosphate ⇌ alpha-D-Ribose 5-phosphate | cytoplasm | 5.4.2.-, 5.4.2.2, 5.4.2.7 | WP_010858643.1 or H131_RS08255 or H131_RS12360 | -
Phosphoribosylpyrophosphate Synthetase | ATP + alpha-D-Ribose 5-phosphate ⇌ AMP + H+ + 5-Phospho-alpha-D-ribose 1-diphosphate | cytoplasm | 2.7.6.1 | H131_RS00265 or WP_010857028.1 | -
Ribose-5-Phosphate Isomerase | alpha-D-Ribose 5-phosphate ⇌ D-ribulose 5-phosphate(2-) | cytoplasm | 5.3.1.6 | 1285586.5.1035_40.peg | -
Ribulose 5-Phosphate 3-Epimerase | D-ribulose 5-phosphate(2-) ⇌ D-xylulose 5-phosphate(2-) | cytoplasm | 5.1.3.1 | WP_010858392.1 or H131_RS07000 | -
Ribokinase | ATP + D-ribose → ADP + H+ + alpha-D-Ribose 5-phosphate | cytoplasm | 2.7.1.15 | H131_RS12960 or WP_010859611.1 | -
D-Ribulokinase | ATP + D-ribulose → ADP + H+ + D-ribulose 5-phosphate(2-) | cytoplasm | 2.7.1.47 | H131_RS16095 or WP_010860200.1 | -